One subsystem of iECIAI39_1322 (pascalaldo/bigg_models_data), a genome-scale metabolic model of an organism or community that the file does not name: 329 reactions and 232 genes (part 1 of 2).
The model file names no subsystems; reactions are grouped by the subsystem or pathway that their identifiers have in BiGG, VMH, KEGG or MetaCyc, so a group may be only a fragment of its pathway.

- 1,2-Diacyl-sn-glycerol (didodecanoyl, n-C12:0) [periplasm] → 1,2-Diacyl-sn-glycerol (didodecanoyl, n-C12:0) [cytosol]. 1,2 diacylglycerol transport via flipping (periplasm to cytoplasm, n-C12:0), no gene assigned.
- 1,2-Diacyl-sn-glycerol (ditetradecanoyl, n-C14:0) [periplasm] → 1,2-Diacyl-sn-glycerol (ditetradecanoyl, n-C14:0) [cytosol]. 1,2 diacylglycerol transport via flipping (periplasm to cytoplasm, n-C14:0), no gene assigned.
- 1,2-Diacyl-sn-glycerol (ditetradec-7-enoyl, n-C14:1) [periplasm] → 1,2-Diacyl-sn-glycerol (ditetradec-7-enoyl, n-C14:1) [cytosol]. 1,2 diacylglycerol transport via flipping (periplasm to cytoplasm, n-C14:1), no gene assigned.
- 1,2-Diacyl-sn-glycerol (dihexadecanoyl, n-C16:0) [periplasm] → 1,2-Diacyl-sn-glycerol (dihexadecanoyl, n-C16:0) [cytosol]. 1,2 diacylglycerol transport via flipping (periplasm to cytoplasm, n-C16:0), no gene assigned.
- 1,2-Diacyl-sn-glycerol (dihexadec-9-enoyl, n-C16:1) [periplasm] → 1,2-Diacyl-sn-glycerol (dihexadec-9-enoyl, n-C16:1) [cytosol]. 1,2 diacylglycerol transport via flipping (periplasm to cytoplasm, n-C16:1), no gene assigned.
- 1,2-Diacyl-sn-glycerol (dioctadecanoyl, n-C18:0) [periplasm] → 1,2-Diacyl-sn-glycerol (dioctadecanoyl, n-C18:0) [cytosol]. 1,2 diacylglycerol transport via flipping (periplasm to cytoplasm, n-C18:0), no gene assigned.
- 1,2-Diacyl-sn-glycerol (dioctadec-11-enoyl, n-C18:1) [periplasm] → 1,2-Diacyl-sn-glycerol (dioctadec-11-enoyl, n-C18:1) [cytosol]. 1,2 diacylglycerol transport via flipping (periplasm to cytoplasm, n-C18:1), no gene assigned.
- (R)-Propane-1,2-diol [periplasm] ⇌ (R)-Propane-1,2-diol [cytosol]. (R)-Propane-1,2-diol facilitated transport (periplasm), no gene assigned.
- (S)-Propane-1,2-diol [periplasm] ⇌ (S)-Propane-1,2-diol [cytosol]. (S)-Propane-1,2-diol facilitated transport (periplasm), no gene assigned.
- 1,4-alpha-D-glucan [periplasm] + ATP [cytosol] + H2O [cytosol] → 1,4-alpha-D-glucan [cytosol] + ADP [cytosol] + H+ [cytosol] + Phosphate [cytosol]. 1,4-alpha-D-glucan transport via ABC system (periplasm), encoded by ECIAI39_4455 and ECIAI39_4454 and ECIAI39_4453 and ECIAI39_4456.
- 2,3-diaminopropionate [periplasm] + H+ [periplasm] → 2,3-diaminopropionate [cytosol] + H+ [cytosol]. 2,3-diaminopropionate transport in via proton symport, no gene assigned.
- 2-dodecanoyl-sn-glycerol 3-phosphate [periplasm] → 2-dodecanoyl-sn-glycerol 3-phosphate [cytosol]. 2-Acyl-sn-glycero-3-phosphatidate (n-C12:0) transporter via facilitated diffusion (periplasm), encoded by ECIAI39_3255.
- 2-tetradecanoyl-sn-glycerol 3-phosphate [periplasm] → 2-tetradecanoyl-sn-glycerol 3-phosphate [cytosol]. 2-Acyl-sn-glycero-3-phosphatidate (n-C14:0) transporter via facilitated diffusion (periplasm), encoded by ECIAI39_3255.
- 2-tetradec-7-enoyl-sn-glycerol 3-phosphate [periplasm] → 2-tetradec-7-enoyl-sn-glycerol 3-phosphate [cytosol]. 2-Acyl-sn-glycero-3-phosphatidate (n-C14:1) transporter via facilitated diffusion (periplasm), encoded by ECIAI39_3255.
- 2-hexadecanoyl-sn-glycerol 3-phosphate [periplasm] → 2-hexadecanoyl-sn-glycerol 3-phosphate [cytosol]. 2-Acyl-sn-glycero-3-phosphatidate (n-C16:0) transporter via facilitated diffusion (periplasm), encoded by ECIAI39_3255.
- 2-hexadec-9-enoyl-sn-glycerol 3-phosphate [periplasm] → 2-hexadec-9-enoyl-sn-glycerol 3-phosphate [cytosol]. 2-Acyl-sn-glycero-3-phosphatidate (n-C16:1) transporter via facilitated diffusion (periplasm), encoded by ECIAI39_3255.
- 2-octadecanoyl-sn-glycerol 3-phosphate [periplasm] → 2-octadecanoyl-sn-glycerol 3-phosphate [cytosol]. 2-Acyl-sn-glycero-3-phosphatidate (n-C18:0) transporter via facilitated diffusion (periplasm), encoded by ECIAI39_3255.
- 2-octadec-11-enoyl-sn-glycerol 3-phosphate [periplasm] → 2-octadec-11-enoyl-sn-glycerol 3-phosphate [cytosol]. 2-Acyl-sn-glycero-3-phosphatidate (n-C18:1) transporter via facilitated diffusion (periplasm), encoded by ECIAI39_3255.
- 2-Acyl-sn-glycero-3-phosphoethanolamine (n-C12:0) [periplasm] → 2-Acyl-sn-glycero-3-phosphoethanolamine (n-C12:0) [cytosol]. 2-Acyl-sn-glycero-3-phosphoethanolamine (n-C12:0) transporter via facilitated diffusion (periplasm), encoded by ECIAI39_3255.
- 2-Acyl-sn-glycero-3-phosphoethanolamine (n-C14:0) [periplasm] → 2-Acyl-sn-glycero-3-phosphoethanolamine (n-C14:0) [cytosol]. 2-Acyl-sn-glycero-3-phosphoethanolamine (n-C14:0) transporter via facilitated diffusion (periplasm), encoded by ECIAI39_3255.
- 2-Acyl-sn-glycero-3-phosphoethanolamine (n-C14:1) [periplasm] → 2-Acyl-sn-glycero-3-phosphoethanolamine (n-C14:1) [cytosol]. 2-Acyl-sn-glycero-3-phosphoethanolamine (n-C14:1) transporter via facilitated diffusion (periplasm), encoded by ECIAI39_3255.
- 2-Acyl-sn-glycero-3-phosphoethanolamine (n-C16:0) [periplasm] → 2-Acyl-sn-glycero-3-phosphoethanolamine (n-C16:0) [cytosol]. 2-Acyl-sn-glycero-3-phosphoethanolamine (n-C16:0) transporter via facilitated diffusion (periplasm), encoded by ECIAI39_3255.
- 2-Acyl-sn-glycero-3-phosphoethanolamine (n-C16:1) [periplasm] → 2-Acyl-sn-glycero-3-phosphoethanolamine (n-C16:1) [cytosol]. 2-Acyl-sn-glycero-3-phosphoethanolamine (n-C16:1) transporter via facilitated diffusion (periplasm), encoded by ECIAI39_3255.
- 2-Acyl-sn-glycero-3-phosphoethanolamine (n-C18:0) [periplasm] → 2-Acyl-sn-glycero-3-phosphoethanolamine (n-C18:0) [cytosol]. 2-Acyl-sn-glycero-3-phosphoethanolamine (n-C18:0) transporter via facilitated diffusion (periplasm), encoded by ECIAI39_3255.
- 2-Acyl-sn-glycero-3-phosphoethanolamine (n-C18:1) [periplasm] → 2-Acyl-sn-glycero-3-phosphoethanolamine (n-C18:1) [cytosol]. 2-Acyl-sn-glycero-3-phosphoethanolamine (n-C18:1) transporter via facilitated diffusion (periplasm), encoded by ECIAI39_3255.
- 2-Acyl-sn-glycero-3-phosphoglycerol (n-C12:0) [periplasm] → 2-Acyl-sn-glycero-3-phosphoglycerol (n-C12:0) [cytosol]. 2-Acyl-sn-glycero-3-phosphoglycerol (n-C12:0) transporter via facilitated diffusion (periplasm), encoded by ECIAI39_3255.
- 2-Acyl-sn-glycero-3-phosphoglycerol (n-C14:0) [periplasm] → 2-Acyl-sn-glycero-3-phosphoglycerol (n-C14:0) [cytosol]. 2-Acyl-sn-glycero-3-phosphoglycerol (n-C14:0) transporter via facilitated diffusion (periplasm), encoded by ECIAI39_3255.
- 2-Acyl-sn-glycero-3-phosphoglycerol (n-C14:1) [periplasm] → 2-Acyl-sn-glycero-3-phosphoglycerol (n-C14:1) [cytosol]. 2-Acyl-sn-glycero-3-phosphoglycerol (n-C14:1) transporter via facilitated diffusion (periplasm), encoded by ECIAI39_3255.
- 2-Acyl-sn-glycero-3-phosphoglycerol (n-C16:0) [periplasm] → 2-Acyl-sn-glycero-3-phosphoglycerol (n-C16:0) [cytosol]. 2-Acyl-sn-glycero-3-phosphoglycerol (n-C16:0) transporter via facilitated diffusion (periplasm), encoded by ECIAI39_3255.
- 2-Acyl-sn-glycero-3-phosphoglycerol (n-C16:1) [periplasm] → 2-Acyl-sn-glycero-3-phosphoglycerol (n-C16:1) [cytosol]. 2-Acyl-sn-glycero-3-phosphoglycerol (n-C16:1) transporter via facilitated diffusion (periplasm), encoded by ECIAI39_3255.
- 2-Acyl-sn-glycero-3-phosphoglycerol (n-C18:0) [periplasm] → 2-Acyl-sn-glycero-3-phosphoglycerol (n-C18:0) [cytosol]. 2-Acyl-sn-glycero-3-phosphoglycerol (n-C18:0) transporter via facilitated diffusion (periplasm), encoded by ECIAI39_3255.
- 2-Acyl-sn-glycero-3-phosphoglycerol (n-C18:1) [periplasm] → 2-Acyl-sn-glycero-3-phosphoglycerol (n-C18:1) [cytosol]. 2-Acyl-sn-glycero-3-phosphoglycerol (n-C18:1) transporter via facilitated diffusion (periplasm), encoded by ECIAI39_3255.
- 3-Hydroxypropanoate [cytosol] + H+ [cytosol] → 3-Hydroxypropanoate [periplasm] + H+ [periplasm]. 3-hydroxypropionate transport via proton symport (periplasm), no gene assigned.
- 5-Dehydro-D-gluconate [periplasm] + H+ [periplasm] ⇌ 5-Dehydro-D-gluconate [cytosol] + H+ [cytosol]. 5-Dehydro-D-gluconate transport via proton symport, reversible (periplasm), encoded by ECIAI39_4738.
- 5-Methylthio-D-ribose [cytosol] + H+ [cytosol] → 5-Methylthio-D-ribose [periplasm] + H+ [periplasm]. 5-Methylthio-D-ribose transport via proton symport (periplasm), no gene assigned.
- Acetoacetate [periplasm] + H+ [periplasm] ⇌ Acetoacetate [cytosol] + H+ [cytosol]. acetoacetate transport via proton symport  (periplasm), encoded by ECIAI39_2361.
- Acetaldehyde [periplasm] ⇌ Acetaldehyde [cytosol]. acetaldehyde reversible transport (periplasm), spontaneous (no gene).
- N-Acetyl-D-glucosamine [periplasm] + Phosphoenolpyruvate [cytosol] → N-Acetyl-D-glucosamine 6-phosphate [cytosol] + Pyruvate [cytosol]. N-Acetyl-D-glucosamine transport via PEP:Pyr PTS  (periplasm), encoded by (ECIAI39_2563 and ECIAI39_2060 and ECIAI39_2561 and ECIAI39_2562) or (ECIAI39_0636 and ECIAI39_2561 and ECIAI39_2562).
- H+ [periplasm] + Pyruvate [periplasm] ⇌ H+ [cytosol] + Pyruvate [cytosol]. pyruvate reversible transport via proton symport (periplasm), no gene assigned.
- N-Acetyl-D-mannosamine [periplasm] + Phosphoenolpyruvate [cytosol] → N-Acetyl-D-mannosamine 6-phosphate [cytosol] + Pyruvate [cytosol]. N-acetyl-D-mannosamine transport via PTS  (periplasm), encoded by ECIAI39_1235 and ECIAI39_1234 and ECIAI39_1233 and ECIAI39_2561 and ECIAI39_2562.
- N-Acetylmuramate [periplasm] + Phosphoenolpyruvate [cytosol] → N-acetylmuramate 6-phosphate [cytosol] + Pyruvate [cytosol]. N-acetylmuramate transport via PEP:Pyr PTS (periplasm), encoded by ECIAI39_2563 and ECIAI39_2574 and ECIAI39_2561 and ECIAI39_2562.
- N-Acetylneuraminate [periplasm] + H+ [periplasm] → N-Acetylneuraminate [cytosol] + H+ [cytosol]. N-acetylneuraminate proton symport (periplasm), encoded by ECIAI39_3713.
- O-Acetyl-L-serine [cytosol] → O-Acetyl-L-serine [periplasm]. O-Acetyl-L-serine export via facilitated transport, encoded by ECIAI39_2786 or ECIAI39_1835.
- Acetate [periplasm] + H+ [periplasm] ⇌ Acetate [cytosol] + H+ [cytosol]. acetate reversible transport via proton symport (periplasm), no gene assigned.
- Acetate [periplasm] + Sodium [periplasm] → Acetate [cytosol] + Sodium [cytosol]. Na+/Acetate symport (periplasm), encoded by ECIAI39_4487.
- Adenine [periplasm] + H+ [periplasm] ⇌ Adenine [cytosol] + H+ [cytosol]. adenine transport via proton symport (reversible) (periplasm), encoded by ECIAI39_4176 or ECIAI39_4264.
- Adenosine [periplasm] + H+ [periplasm] → Adenosine [cytosol] + H+ [cytosol]. adenosine transport in via proton symport (periplasm), encoded by ECIAI39_3388 or ECIAI39_2539.
- Adenosylcobalamin [periplasm] + ATP [cytosol] + H2O [cytosol] → Adenosylcobalamin [cytosol] + ADP [cytosol] + H+ [cytosol] + Phosphate [cytosol]. Adenosylcobalamin transport via ABC system (periplasm), encoded by ECIAI39_1342 and ECIAI39_1344 and ECIAI39_0162.
- 2-Oxoglutarate [periplasm] + H+ [periplasm] ⇌ 2-Oxoglutarate [cytosol] + H+ [cytosol]. 2-oxoglutarate reversible transport via symport (periplasm), encoded by ECIAI39_2795.
- D-Alanyl-D-alanine [periplasm] + ATP [cytosol] + H2O [cytosol] → ADP [cytosol] + D-Alanyl-D-alanine [cytosol] + H+ [cytosol] + Phosphate [cytosol]. D-alanyl-D-alanine (DalaDala) transport via ABC system (periplasm), encoded by (ECIAI39_1751 and ECIAI39_1750 and ECIAI39_1749 and ECIAI39_1748 and ECIAI39_1747) or (ECIAI39_4053 and ECIAI39_4052 and ECIAI39_4051 and ECIAI39_4050 and ECIAI39_4049).
- L-Alanine [periplasm] + ATP [cytosol] + H2O [cytosol] → ADP [cytosol] + L-Alanine [cytosol] + H+ [cytosol] + Phosphate [cytosol]. L-alanine transport via ABC system (periplasm), encoded by ECIAI39_3935 and ECIAI39_3936 and ECIAI39_3938 and ECIAI39_3941 and ECIAI39_3937.
- L-Alanine [periplasm] + H+ [periplasm] → L-Alanine [cytosol] + H+ [cytosol]. L-alanine transport in via proton symport (periplasm), encoded by ECIAI39_4678.
- L-Alanine [periplasm] + Sodium [periplasm] → L-Alanine [cytosol] + Sodium [cytosol]. L-alanine transport in via sodium symport (periplasm), encoded by ECIAI39_0006.
- D-Allose [periplasm] + ATP [cytosol] + H2O [cytosol] → ADP [cytosol] + D-Allose [cytosol] + H+ [cytosol] + Phosphate [cytosol]. D-allose transport via ABC system (periplasm), encoded by ECIAI39_4511 and ECIAI39_4512 and ECIAI39_4510.
- Aerobactin [periplasm] + ATP [cytosol] + H2O [cytosol] → ADP [cytosol] + Aerobactin [cytosol] + H+ [cytosol] + Phosphate [cytosol]. aerobactin transport via ABC system (periplasm), encoded by ECIAI39_0157 and ECIAI39_0155 and ECIAI39_0156.
- Arbutin [periplasm] + Phosphoenolpyruvate [cytosol] → Arbutin 6-phosphate [cytosol] + Pyruvate [cytosol]. arbutin transport via PEP:Pyr PTS (periplasm), encoded by ECIAI39_2901 and ECIAI39_2561 and ECIAI39_2562.
- L-Ascorbate [periplasm] + Phosphoenolpyruvate [cytosol] → L-ascorbate-6-phosphate [cytosol] + Pyruvate [cytosol]. L-ascorbate transport via PEP:Pyr PTS (periplasm), encoded by ECIAI39_2561 and ECIAI39_2562 and ECIAI39_4660 and ECIAI39_4659 and ECIAI39_4658.
- L-Asparagine [periplasm] + ATP [cytosol] + H2O [cytosol] → ADP [cytosol] + L-Asparagine [cytosol] + H+ [cytosol] + Phosphate [cytosol]. L-asparagine transport via ABC system (periplasm), no gene assigned.
- L-Asparagine [periplasm] + H+ [periplasm] ⇌ L-Asparagine [cytosol] + H+ [cytosol]. L-asparagine reversible transport via proton symport (periplasm), no gene assigned.
- arsenite [cytosol] + ATP [cytosol] + H2O [cytosol] → ADP [cytosol] + arsenite [periplasm] + H+ [cytosol] + Phosphate [cytosol]. arsenite efflux via ATP hydrolysis (periplasm) (EC 3.6.3.16), encoded by ECIAI39_3994.
- L-Aspartate [periplasm] + ATP [cytosol] + H2O [cytosol] → ADP [cytosol] + L-Aspartate [cytosol] + H+ [cytosol] + Phosphate [cytosol]. L-aspartate transport via ABC system (periplasm) (EC 3.6.3.21), encoded by ECIAI39_0623 and ECIAI39_0622 and ECIAI39_0621 and ECIAI39_0620.
- L-Aspartate [periplasm] + 2 H+ [periplasm] → L-Aspartate [cytosol] + 2 H+ [cytosol]. Aspartate transport via proton symport (2 H) (periplasm), encoded by ECIAI39_4031.
- L-Aspartate [periplasm] + 3 H+ [periplasm] → L-Aspartate [cytosol] + 3 H+ [cytosol]. L-asparate transport via proton symport (3 H) (periplasm), encoded by ECIAI39_4603 or ECIAI39_4547.
- L-Aspartate [periplasm] + H+ [periplasm] → L-Aspartate [cytosol] + H+ [cytosol]. L-aspartate transport in via proton symport (periplasm), encoded by ECIAI39_4499.
- beta-Alanine [periplasm] + H+ [periplasm] → beta-Alanine [cytosol] + H+ [cytosol]. beta-alanine transport in via proton symport (periplasm), encoded by ECIAI39_4678.
- Biotin [periplasm] + H+ [periplasm] → Biotin [cytosol] + H+ [cytosol]. Biotin transport via proton symport (periplasm), no gene assigned.
- ATP [cytosol] + butanesulfonate [periplasm] + H2O [cytosol] → ADP [cytosol] + butanesulfonate [cytosol] + H+ [cytosol] + Phosphate [cytosol]. butanesulfonate transport via ABC system (periplasm), encoded by ECIAI39_2211 and ECIAI39_2214 and ECIAI39_2213.
- Butyrate (n-C4:0) [periplasm] + H+ [periplasm] ⇌ Butyrate (n-C4:0) [cytosol] + H+ [cytosol]. Butyrate transport via proton symport, reversible (periplasm), encoded by ECIAI39_2361.
- ATP [cytosol] + Cobinamide [periplasm] + H2O [cytosol] → ADP [cytosol] + Cobinamide [cytosol] + H+ [cytosol] + Phosphate [cytosol]. Cobinamide transport via ABC system (uptake, periplasm) (EC 3.6.3.33), encoded by ECIAI39_1342 and ECIAI39_1344 and ECIAI39_0162.
- ATP [cytosol] + Cob(I)alamin [periplasm] + H2O [cytosol] → ADP [cytosol] + Cob(I)alamin [cytosol] + H+ [cytosol] + Phosphate [cytosol]. Cob(1)alamin transport via ABC system (periplasm) (EC 3.6.3.33), encoded by ECIAI39_1342 and ECIAI39_1344 and ECIAI39_0162.
- ATP [cytosol] + Cys-Gly [periplasm] + H2O [cytosol] → ADP [cytosol] + Cys-Gly [cytosol] + H+ [cytosol] + Phosphate [cytosol]. L-Cysteinylglycine (Cys-Gly) transport via ABC system (periplasm), encoded by ECIAI39_4053 and ECIAI39_4052 and ECIAI39_4051 and ECIAI39_4050 and ECIAI39_4049.
- ATP [cytosol] + Choline [periplasm] + H2O [cytosol] → ADP [cytosol] + Choline [cytosol] + H+ [cytosol] + Phosphate [cytosol]. choline transport via ABC system (periplasm), encoded by ECIAI39_0868 and ECIAI39_0867 and ECIAI39_0866 and ECIAI39_0865.
- Choline [periplasm] + H+ [periplasm] → Choline [cytosol] + H+ [cytosol]. choline transport via proton symport (periplasm), encoded by ECIAI39_0372 or ECIAI39_1252.
- N,N'-diacetylchitobiose [periplasm] + Phosphoenolpyruvate [cytosol] → diacetylchitobiose-6-phosphate [cytosol] + Pyruvate [cytosol]. chitobiose transport via PEP:Pyr PTS (periplasm), encoded by ECIAI39_2562.
- CO2 [periplasm] ⇌ CO2 [cytosol]. CO2 transporter via diffusion (periplasm), spontaneous (no gene).
- ATP [cytosol] + coprogen [periplasm] + H2O [cytosol] → ADP [cytosol] + coprogen [cytosol] + H+ [cytosol] + Phosphate [cytosol]. coprogen transport via ABC system (periplasm), encoded by ECIAI39_0157 and ECIAI39_0155 and ECIAI39_0156.
- ATP [cytosol] + L-Carnitine [periplasm] + H2O [cytosol] → ADP [cytosol] + L-Carnitine [cytosol] + H+ [cytosol] + Phosphate [cytosol]. L-carnitine transport via ABC system (periplasm), encoded by ECIAI39_2867 and ECIAI39_2868 and ECIAI39_2869.
- L-Carnitine [periplasm] + H+ [periplasm] ⇌ L-Carnitine [cytosol] + H+ [cytosol]. L-carnitine outward transport (H+ antiport), encoded by ECIAI39_4534.
- L-Carnitine [periplasm] + gamma-butyrobetaine [cytosol] → L-Carnitine [cytosol] + gamma-butyrobetaine [periplasm]. Carnitine/butyrobetaine antiporter (periplasm), encoded by ECIAI39_0041.
- Cytosine [periplasm] + H+ [periplasm] → Cytosine [cytosol] + H+ [cytosol]. cytosine transport in via proton symport (periplasm), encoded by ECIAI39_0344.
- ATP [cytosol] + crotonobetaine [periplasm] + H2O [cytosol] → ADP [cytosol] + crotonobetaine [cytosol] + H+ [cytosol] + Phosphate [cytosol]. crotonobetaine transport via ABC system (periplasm), encoded by ECIAI39_2867 and ECIAI39_2868 and ECIAI39_2869.
- crotonobetaine [periplasm] + H+ [periplasm] ⇌ crotonobetaine [cytosol] + H+ [cytosol]. cronobetaine outward transport (H+ antiport), encoded by ECIAI39_4534.
- Cyanate [periplasm] + H+ [periplasm] → Cyanate [cytosol] + H+ [cytosol]. Cyanate transport via proton symport (periplasm), encoded by ECIAI39_0337.
- ATP [cytosol] + D-Cysteine [periplasm] + H2O [cytosol] → ADP [cytosol] + D-Cysteine [cytosol] + H+ [cytosol] + Phosphate [cytosol]. D-cysteine uptake via ABC system (periplasm), no gene assigned.
- Cytidine [periplasm] + H+ [periplasm] → Cytidine [cytosol] + H+ [cytosol]. cytidine transport in via proton symport (periplasm), encoded by ECIAI39_2539 or ECIAI39_3388.
- Deoxyadenosine [periplasm] + H+ [periplasm] → Deoxyadenosine [cytosol] + H+ [cytosol]. deoxyadenosine transport in via proton symport (periplasm), encoded by ECIAI39_3388 or ECIAI39_2539.
- D-Alanine [periplasm] + H+ [periplasm] → D-Alanine [cytosol] + H+ [cytosol]. D-alanine transport in via proton symport (periplasm), encoded by ECIAI39_4678.
- meso-2,6-Diaminoheptanedioate [periplasm] + ATP [cytosol] + H2O [cytosol] → meso-2,6-Diaminoheptanedioate [cytosol] + ADP [cytosol] + H+ [cytosol] + Phosphate [cytosol]. M-diaminopimelic acid ABC transport (periplasm), no gene assigned.
- Deoxycytidine [periplasm] + H+ [periplasm] → Deoxycytidine [cytosol] + H+ [cytosol]. deoxycytidine transport in via proton symport (periplasm), encoded by ECIAI39_2539 or ECIAI39_3388.
- 2-Dehydro-3-deoxy-D-gluconate [periplasm] + H+ [periplasm] ⇌ 2-Dehydro-3-deoxy-D-gluconate [cytosol] + H+ [cytosol]. 2-dehydro-3-deoxy-D-gluconate transport via proton symport, reversible (periplasm), encoded by ECIAI39_3086.
- Deoxyguanosine [periplasm] + H+ [periplasm] → Deoxyguanosine [cytosol] + H+ [cytosol]. deoxyguanosine transport in via proton symport (periplasm), encoded by ECIAI39_3388.
- Dihydroxyacetone [periplasm] ⇌ Dihydroxyacetone [cytosol]. Dihydroxyacetone transport via facilitated diffusion (periplasm), no gene assigned.
- Deoxyinosine [periplasm] + H+ [periplasm] → Deoxyinosine [cytosol] + H+ [cytosol]. deoxyinosine transport in via proton symport (periplasm), encoded by ECIAI39_3388.
- Dimethyl sulfoxide [periplasm] ⇌ Dimethyl sulfoxide [cytosol]. Dimethyl sulfoxide transport via diffusion (periplasm), spontaneous (no gene).
- H+ [periplasm] + D-Serine [periplasm] → H+ [cytosol] + D-Serine [cytosol]. D-serine transport in via proton symport (periplasm), encoded by ECIAI39_4678.
- Deoxyuridine [periplasm] + H+ [periplasm] → Deoxyuridine [cytosol] + H+ [cytosol]. deoxyuridine transport in via proton symport (periplasm), encoded by ECIAI39_3388 or ECIAI39_2539.
- Ethanolamine [periplasm] + H+ [periplasm] → Ethanolamine [cytosol] + H+ [cytosol]. ethanolamine transport in via proton symport, no gene assigned.
- ATP [cytosol] + ethanesulfonate [periplasm] + H2O [cytosol] → ADP [cytosol] + ethanesulfonate [cytosol] + H+ [cytosol] + Phosphate [cytosol]. ethanesulfonate transport via ABC system (periplasm), encoded by ECIAI39_2211 and ECIAI39_2214 and ECIAI39_2213.
- Ethanol [periplasm] ⇌ Ethanol [cytosol]. ethanol reversible transport via diffusion (periplasm), spontaneous (no gene).
- D-Fructose 6-phosphate [periplasm] + 2 Phosphate [cytosol] → D-Fructose 6-phosphate [cytosol] + 2 Phosphate [periplasm]. Fructose-6-phosphate transport via phosphate antiport (periplasm), encoded by ECIAI39_4266.
- Formaldehyde [periplasm] ⇌ Formaldehyde [cytosol]. formaldehyde transport via diffusion (periplasm), spontaneous (no gene).
- Enterochelin [cytosol] + H+ [periplasm] → Enterochelin [periplasm] + H+ [cytosol]. enterochelin transport (secretion), encoded by ECIAI39_0568.
- D-Fructuronate [periplasm] + H+ [periplasm] ⇌ D-Fructuronate [cytosol] + H+ [cytosol]. D-fructuronate transport via proton symport, reversible (periplasm), encoded by ECIAI39_4794.
- D-Fructose [periplasm] + Phosphoenolpyruvate [cytosol] → D-Fructose 6-phosphate [cytosol] + Pyruvate [cytosol]. Fructose transport via PEP:Pyr PTS (f6p generating) (periplasm), encoded by ECIAI39_1235 and ECIAI39_1234 and ECIAI39_1233 and ECIAI39_2561 and ECIAI39_2562.
- D-Fructose [periplasm] + Phosphoenolpyruvate [cytosol] → D-Fructose 1-phosphate [cytosol] + Pyruvate [cytosol]. D-fructose transport via PEP:Pyr PTS (periplasm), encoded by ECIAI39_2307 and ECIAI39_2309 and ECIAI39_2561 and ECIAI39_2562.
- L-Fucose [periplasm] + H+ [periplasm] ⇌ L-Fucose [cytosol] + H+ [cytosol]. L-fucose transport via proton symport (periplasm), encoded by ECIAI39_3223.
- Fumarate [periplasm] + 2 H+ [periplasm] → Fumarate [cytosol] + 2 H+ [cytosol]. Fumarate transport via proton symport (2 H) (periplasm), encoded by ECIAI39_4031.
- Fumarate [periplasm] + 3 H+ [periplasm] → Fumarate [cytosol] + 3 H+ [cytosol]. Fumarate transport via proton symport (3 H) (periplasm), encoded by ECIAI39_4603 or ECIAI39_4547 or ECIAI39_0597.
- ATP [cytosol] + sn-Glycero-3-phosphocholine [periplasm] + H2O [cytosol] → ADP [cytosol] + sn-Glycero-3-phosphocholine [cytosol] + H+ [cytosol] + Phosphate [cytosol]. sn-glycerol-3-phosphocholine transport via ABC system (periplasm), encoded by ECIAI39_3932 and ECIAI39_3933 and ECIAI39_3930 and ECIAI39_3931.
- ATP [cytosol] + sn-Glycero-3-phosphoethanolamine [periplasm] + H2O [cytosol] → ADP [cytosol] + sn-Glycero-3-phosphoethanolamine [cytosol] + H+ [cytosol] + Phosphate [cytosol]. sn-glycerol-3-phosphoethanolamine transport via ABC system (periplasm), encoded by ECIAI39_3932 and ECIAI39_3933 and ECIAI39_3930 and ECIAI39_3931.
- ATP [cytosol] + Glycerophosphoglycerol [periplasm] + H2O [cytosol] → ADP [cytosol] + Glycerophosphoglycerol [cytosol] + H+ [cytosol] + Phosphate [cytosol]. sn-glycerol-3-phosphoglycerol transport via ABC system (periplasm), encoded by ECIAI39_3932 and ECIAI39_3933 and ECIAI39_3930 and ECIAI39_3931.
- ATP [cytosol] + sn-Glycero-3-phospho-1-inositol [periplasm] + H2O [cytosol] → ADP [cytosol] + sn-Glycero-3-phospho-1-inositol [cytosol] + H+ [cytosol] + Phosphate [cytosol]. sn-glycerol-3-phosphoethanolamine transport via ABC system (periplasm), encoded by ECIAI39_3932 and ECIAI39_3933 and ECIAI39_3930 and ECIAI39_3931.
- ATP [cytosol] + Glycerophosphoserine [periplasm] + H2O [cytosol] → ADP [cytosol] + Glycerophosphoserine [cytosol] + H+ [cytosol] + Phosphate [cytosol]. sn-glycerol-3-phosphoserine transport via ABC system (periplasm), encoded by ECIAI39_3932 and ECIAI39_3933 and ECIAI39_3930 and ECIAI39_3931.
- D-Glucose 6-phosphate [periplasm] + 2 Phosphate [cytosol] → D-Glucose 6-phosphate [cytosol] + 2 Phosphate [periplasm]. Glucose-6-phosphate transport via phosphate antiport (periplasm), encoded by ECIAI39_4266.
- D-Galactonate [periplasm] + H+ [periplasm] → D-Galactonate [cytosol] + H+ [cytosol]. D-galactonate transport via proton symport (periplasm), encoded by ECIAI39_4293.
- D-Galactarate [periplasm] + H+ [periplasm] ⇌ D-Galactarate [cytosol] + H+ [cytosol]. D-galactarte transport via proton symport, reversible (periplasm), encoded by ECIAI39_3211 or ECIAI39_3626.
- Galactitol [periplasm] + Phosphoenolpyruvate [cytosol] → Galactitol 1-phosphate [cytosol] + Pyruvate [cytosol]. Galactitol transport via PEP:Pyr PTS (periplasm), encoded by ECIAI39_0923 and ECIAI39_0924 and ECIAI39_0925 and ECIAI39_2561 and ECIAI39_2562.
- D-Galacturonate [periplasm] + H+ [periplasm] ⇌ D-Galacturonate [cytosol] + H+ [cytosol]. D-galacturonate transport via proton symport, reversible (periplasm), encoded by ECIAI39_3590.
- ATP [cytosol] + D-Galactose [periplasm] + H2O [cytosol] → ADP [cytosol] + D-Galactose [cytosol] + H+ [cytosol] + Phosphate [cytosol]. D-galactose transport via ABC system (periplasm) (EC 3.6.3.17), encoded by ECIAI39_2288 and ECIAI39_2289 and ECIAI39_2287.
- D-Galactose [periplasm] + H+ [periplasm] → D-Galactose [cytosol] + H+ [cytosol]. D-galactose transport in via proton symport (periplasm), encoded by ECIAI39_3361.
- D-Glucosamine 6-phosphate [periplasm] + 2 Phosphate [cytosol] → D-Glucosamine 6-phosphate [cytosol] + 2 Phosphate [periplasm]. D-Glucosamine 6-phosphate transport via phosphate antiport (periplasm), encoded by ECIAI39_4266.
- D-Glucosamine [periplasm] + Phosphoenolpyruvate [cytosol] → D-Glucosamine 6-phosphate [cytosol] + Pyruvate [cytosol]. D-glucosamine transport via PEP:Pyr PTS (periplasm), encoded by ECIAI39_1235 and ECIAI39_1234 and ECIAI39_1233 and ECIAI39_2561 and ECIAI39_2562.
- D-Gluconate [periplasm] + H+ [periplasm] ⇌ D-Gluconate [cytosol] + H+ [cytosol]. D-gluconate transport via proton symport, reversible (periplasm), encoded by ECIAI39_4794 or ECIAI39_3918 or ECIAI39_3896 or ECIAI39_4738.
- D-Glucarate [periplasm] + H+ [periplasm] ⇌ D-Glucarate [cytosol] + H+ [cytosol]. D-glucarate transport via proton symport, reversible (periplasm), encoded by ECIAI39_3626 or ECIAI39_3211.
- D-Glucuronate [periplasm] + H+ [periplasm] ⇌ D-Glucuronate [cytosol] + H+ [cytosol]. D-glucuronate transport via proton symport, reversible (periplasm), encoded by ECIAI39_3086 or ECIAI39_3590.
- ATP [cytosol] + D-Glucose [periplasm] + H2O [cytosol] → ADP [cytosol] + D-Glucose [cytosol] + H+ [cytosol] + Phosphate [cytosol]. D-glucose transport via ABC system (periplasm) (EC 3.6.3.17), encoded by ECIAI39_2288 and ECIAI39_2289 and ECIAI39_2287.
- D-Glucose [periplasm] + Phosphoenolpyruvate [cytosol] → D-Glucose 6-phosphate [cytosol] + Pyruvate [cytosol]. D-glucose transport via PEP:Pyr PTS (periplasm), encoded by (ECIAI39_2563 and ECIAI39_1436 and ECIAI39_2561 and ECIAI39_2562) or (ECIAI39_2563 and ECIAI39_2060 and ECIAI39_2561 and ECIAI39_2562) or (ECIAI39_1235 and ECIAI39_1234 and ECIAI39_1233 and ECIAI39_2561 and ECIAI39_2562).
- D-Glucose [periplasm] + H+ [periplasm] → D-Glucose [cytosol] + H+ [cytosol]. D-glucose transport in via proton symport (periplasm), encoded by ECIAI39_3361.
- ATP [cytosol] + L-Glutamine [periplasm] + H2O [cytosol] → ADP [cytosol] + L-Glutamine [cytosol] + H+ [cytosol] + Phosphate [cytosol]. L-glutamine transport via ABC system (periplasm) (EC 3.6.3.21), encoded by ECIAI39_0789 and ECIAI39_0788 and ECIAI39_0787.
- ATP [cytosol] + L-Glutamate [periplasm] + H2O [cytosol] → ADP [cytosol] + L-Glutamate [cytosol] + H+ [cytosol] + Phosphate [cytosol]. L-glutamate transport via ABC system (periplasm) (EC 3.6.3.21), encoded by ECIAI39_0623 and ECIAI39_0622 and ECIAI39_0621 and ECIAI39_0620.
- 4-Aminobutanoate [cytosol] + L-Glutamate [periplasm] ⇌ 4-Aminobutanoate [periplasm] + L-Glutamate [cytosol]. 4-aminobutyrate/glutamate antiport (periplasm), encoded by ECIAI39_1757.
- 4-Aminobutanoate [periplasm] + H+ [periplasm] → 4-Aminobutanoate [cytosol] + H+ [cytosol]. 4-aminobutyrate transport in via proton symport (periplasm), encoded by ECIAI39_2851.
- L-Glutamate [periplasm] + H+ [periplasm] ⇌ L-Glutamate [cytosol] + H+ [cytosol]. L-glutamate transport via proton symport, reversible (periplasm), encoded by ECIAI39_4499.
- L-Glutamate [periplasm] + Sodium [periplasm] → L-Glutamate [cytosol] + Sodium [cytosol]. Na+/glutamate symport (periplasm), encoded by ECIAI39_4175.
- D-Glyceraldehyde [periplasm] ⇌ D-Glyceraldehyde [cytosol]. Glyceraldehyde facilitated diffusion (periplasm), encoded by ECIAI39_3069.
- ATP [cytosol] + Glycine betaine [periplasm] + H2O [cytosol] → ADP [cytosol] + Glycine betaine [cytosol] + H+ [cytosol] + Phosphate [cytosol]. Glycine betaine transport via ABC system (periplasm), encoded by ECIAI39_0868 and ECIAI39_0867 and ECIAI39_0866 and ECIAI39_0865.
- Glycine betaine [periplasm] + H+ [periplasm] → Glycine betaine [cytosol] + H+ [cytosol]. Glycine betaine transport via proton symport (periplasm), encoded by ECIAI39_1252 or ECIAI39_4534.
- ATP [cytosol] + Glycerol 2-phosphate [periplasm] + H2O [cytosol] → ADP [cytosol] + Glycerol 2-phosphate [cytosol] + H+ [cytosol] + Phosphate [cytosol]. sn-Glycerol 2-phosphate transport via ABC system (periplasm), encoded by ECIAI39_3932 and ECIAI39_3933 and ECIAI39_3930 and ECIAI39_3931.
- ATP [cytosol] + Glycerol 3-phosphate [periplasm] + H2O [cytosol] → ADP [cytosol] + Glycerol 3-phosphate [cytosol] + H+ [cytosol] + Phosphate [cytosol]. sn-Glycerol 3-phosphate transport via ABC system (periplasm) (EC 3.6.3.20), encoded by ECIAI39_3932 and ECIAI39_3933 and ECIAI39_3930 and ECIAI39_3931.
- Glycerol 3-phosphate [periplasm] + Phosphate [cytosol] → Glycerol 3-phosphate [cytosol] + Phosphate [periplasm]. Glycerol-3-phosphate : phosphate antiporter (periplasm), encoded by ECIAI39_2383.
- (R)-Glycerate [periplasm] + H+ [periplasm] ⇌ (R)-Glycerate [cytosol] + H+ [cytosol]. D-glycerate transport via proton symport, reversible (periplasm), encoded by ECIAI39_3211 or ECIAI39_3626.
- Glycolate [periplasm] + H+ [periplasm] ⇌ Glycolate [cytosol] + H+ [cytosol]. glycolate transport via proton symport, reversible (periplasm), encoded by ECIAI39_3462.
- Glycolate [periplasm] + Sodium [periplasm] → Glycolate [cytosol] + Sodium [cytosol]. glycolate transport via sodium symport (periplasm), encoded by ECIAI39_4487.
- Glycerol [cytosol] ⇌ Glycerol [periplasm]. glycerol transport via channel (periplasm), encoded by ECIAI39_3069 (can also be spontaneous).
- Glycine [periplasm] + H+ [periplasm] → Glycine [cytosol] + H+ [cytosol]. glycine transport in via proton symport (periplasm), encoded by ECIAI39_4678 or ECIAI39_1252.
- Glycine [periplasm] + Sodium [periplasm] → Glycine [cytosol] + Sodium [cytosol]. glycine transport in via sodium symport (periplasm), encoded by ECIAI39_0006.
- Guanosine [periplasm] + H+ [periplasm] → Guanosine [cytosol] + H+ [cytosol]. guanosine transport in via proton symport (periplasm), encoded by ECIAI39_3388.
- Guanine [periplasm] + H+ [periplasm] → Guanine [cytosol] + H+ [cytosol]. guanine transport in via proton symport (periplasm), encoded by ECIAI39_4176.
- Guanine [periplasm] ⇌ Guanine [cytosol]. Guanine transport via diffusion (periplasm), no gene assigned.
- H2O [periplasm] ⇌ H2O [cytosol]. H2O transport via diffusion (periplasm), encoded by ECIAI39_2277 (can also be spontaneous).
- Hydrogen sulfide [cytosol] → Hydrogen sulfide [periplasm]. h2s transport (periplasm), spontaneous (no gene).
- H2 [periplasm] ⇌ H2 [cytosol]. hydrogen transport diffusion (periplasm), spontaneous (no gene).
- 3-hydroxycinnamic acid [periplasm] + H+ [periplasm] ⇌ 3-hydroxycinnamic acid [cytosol] + H+ [cytosol]. 3-hydroxycinnamic acid transport via proton symport, reversible (periplasm), encoded by ECIAI39_0325.
- H+ [periplasm] + Hexanoate (n-C6:0) [periplasm] ⇌ H+ [cytosol] + Hexanoate (n-C6:0) [cytosol]. hexanoate transport via proton symport, reversible (periplasm), encoded by ECIAI39_2361.
- ATP [cytosol] + H2O [cytosol] + L-Histidine [periplasm] → ADP [cytosol] + H+ [cytosol] + L-Histidine [cytosol] + Phosphate [cytosol]. L-histidine transport via ABC system (periplasm) (EC 3.6.3.21), encoded by ECIAI39_2458 and ECIAI39_2456 and ECIAI39_2455 and ECIAI39_2457.
- H+ [periplasm] + L-Histidine [periplasm] ⇌ H+ [cytosol] + L-Histidine [cytosol]. L-histidine reversible transport via proton symport (periplasm), encoded by ECIAI39_0112.
- H+ [periplasm] + L-Homoserine [cytosol] → H+ [cytosol] + L-Homoserine [periplasm]. L-homoserineserine efflux via proton symport, encoded by ECIAI39_0791 or ECIAI39_3185.
- 3-(3-hydroxy-phenyl)propionate [periplasm] + H+ [periplasm] ⇌ 3-(3-hydroxy-phenyl)propionate [cytosol] + H+ [cytosol]. 3-(3-hydroxyphenyl)propionate transport via proton symport, reversible (periplasm), encoded by ECIAI39_0325.
- Hypoxanthine [periplasm] ⇌ Hypoxanthine [cytosol]. Hypoxanthine transport (periplasm), no gene assigned.
- H+ [periplasm] + L-Idonate [periplasm] ⇌ H+ [cytosol] + L-Idonate [cytosol]. L-idonate transport via proton symport, reversible (periplasm) (EC 3.6.3), encoded by ECIAI39_4738.
- ATP [cytosol] + H2O [cytosol] + L-Isoleucine [periplasm] → ADP [cytosol] + H+ [cytosol] + L-Isoleucine [cytosol] + Phosphate [cytosol]. L-isoleucine transport via ABC system (periplasm), encoded by ECIAI39_3935 and ECIAI39_3936 and ECIAI39_3938 and ECIAI39_3941 and ECIAI39_3937.
- H+ [periplasm] + L-Isoleucine [periplasm] ⇌ H+ [cytosol] + L-Isoleucine [cytosol]. L-isoleucine reversible transport via proton symport (periplasm), encoded by ECIAI39_0281.
- H+ [periplasm] + Indole [periplasm] ⇌ H+ [cytosol] + Indole [cytosol]. Indole transport via proton symport, reversible (periplasm), encoded by ECIAI39_3658.
- myo-Inositol [periplasm] + Sodium [periplasm] → myo-Inositol [cytosol] + Sodium [cytosol]. Na+/myo-inositol symporter (periplasm), encoded by ECIAI39_4282.
- H+ [periplasm] + Inosine [periplasm] → H+ [cytosol] + Inosine [cytosol]. inosine transport in via proton symport (periplasm), encoded by ECIAI39_3388.
- ATP [cytosol] + H2O [cytosol] + Isethionic acid [periplasm] → ADP [cytosol] + H+ [cytosol] + Isethionic acid [cytosol] + Phosphate [cytosol]. isethionate transport via ABC system (periplasm), encoded by ECIAI39_2211 and ECIAI39_2214 and ECIAI39_2213.
- ATP [cytosol] + H2O [cytosol] + KDO(2)-lipid IV(A) [cytosol] → ADP [cytosol] + H+ [cytosol] + KDO(2)-lipid IV(A) [periplasm] + Phosphate [cytosol]. KDO(2)-lipid IV A transport via ABC system (periplasm), encoded by ECIAI39_2233.
- L-alanine-D-glutamate [periplasm] + H+ [periplasm] → L-alanine-D-glutamate [cytosol] + H+ [cytosol]. L-alanyl-D-glutamate transport in via proton symport (periplasm), encoded by ECIAI39_1421 or ECIAI39_3986 or ECIAI39_4558 or ECIAI39_0661.
- L-alanine-L-glutamate [periplasm] + H+ [periplasm] → L-alanine-L-glutamate [cytosol] + H+ [cytosol]. L-alanyl-L-glutamate transport in via proton symport (periplasm), encoded by ECIAI39_1421 or ECIAI39_3986 or ECIAI39_4558 or ECIAI39_0661.

Subsystem: Transport, Inner Membrane